Valine, leucine, and isoleucine metabolism in Streptococcus pneumoniae SPN1041
Subsystem of AGORA2 Streptococcus pneumoniae SPN1041, a genome-scale metabolic model of Streptococcus pneumoniae SPN1041, version 2.01. It holds 22 reactions and 12 genes.

- (R)-2,3-Dihydroxy-3-methylbutanoate -> 3-methyl-2-oxobutanoate + H2O in the cytosol. dihydroxy-acid dehydratase (2,3-dihydroxy-3-methylbutanoate) (EC 4.2.1.9), encoded by 869310.3.1121.peg.
- 3-Carboxy-3-hydroxy-4-methylpentanoate + CoA + H+ <-> 3-methyl-2-oxobutanoate + Acetyl-CoA + H2O in the cytosol. 3-methyl-2-oxobutanoate synthase (EC 2.3.3.13, 4.1.3.12), encoded by 869310.3.736.peg or 869310.3.737.peg.
- 2-Oxoglutarate + L-valine <-> 3-methyl-2-oxobutanoate + L-glutamate in the cytosol. Valine Transaminase (EC 2.6.1.42, 2.6.1.6), encoded by 869310.3.1886_18.peg.
- 2-Oxoglutarate + L-isoleucine <-> 3-methyl-2-oxopentanoate + L-glutamate in the cytosol. Isoleucine Transaminase (EC 2.6.1.42), encoded by 869310.3.1886_18.peg.
- 3-methyl-2-oxopentanoate + CoA + NAD+ -> 2-methylbutanoyl-CoA(4-) + CO2 + NADH in the cytosol. 2-oxoisovalerate dehydrogenase (acylating; 3-methyl-2-oxopentanoate) (EC 1.2.1.25), no gene assigned.
- 2-Oxoglutarate + L-leucine <-> 4-methyl-2-oxopentanoate + L-glutamate in the cytosol. Leucine Transaminase (EC 2.6.1.42, 2.6.1.6, 2.6.1.67), encoded by 869310.3.1886_18.peg.
- 4-methyl-2-oxopentanoate + CoA + NAD+ <-> CO2 + Isovaleryl-CoA + NADH in the cytosol. 2-oxoisovalerate dehydrogenase (acylating; 4-methyl-2-oxopentaoate) (EC 1.2.1.25), no gene assigned.
- D-erythro-3-Methylmalate + NAD+ -> 2-Oxobutanoate + CO2 + NADH in the cytosol. (2R,3S)-3-methylmalate:NAD+ oxidoreductase, encoded by 869310.3.738.peg.
- 2-Oxobutanoate + Hydroxy ethyl Thiamin diphosphate <-> (S)-2-Aceto-2-hydroxybutanoate + Thiamine diphosphate in the cytosol. (S)-2-Aceto-2-hydroxybutanoate pyruvate-lyase (carboxylating) (EC 2.2.1.6), encoded by 869310.3.1050_6.peg or 869310.3.1051_7.peg.
- (S)-2-Aceto-2-hydroxybutanoate <-> (R)-3-Hydroxy-3-methyl-2-oxopentanoate in the cytosol. (S)-2-Aceto-2-hydroxybutanoate isomerase (EC 1.1.1.86, 5.4.99.3), encoded by SPN1041_RS05245.
- (R)-2,3-Dihydroxy-3-methylpentanoate + NADP+ <-> (R)-3-Hydroxy-3-methyl-2-oxopentanoate + H+ + NADPH in the cytosol. (R)-2,3-Dihydroxy-3-methylpentanoate:NADP+ oxidoreductase (EC 1.1.1.86), encoded by SPN1041_RS05245.
- (S)-2-Aceto-2-hydroxybutanoate + H+ + NADPH <-> (R)-2,3-Dihydroxy-3-methylpentanoate + NADP+ in the cytosol. ketol-acid reductoisomerase (2-Acetolactate) (EC 1.1.1.86), encoded by 869310.3.1052.peg.
- (R)-2,3-Dihydroxy-3-methylpentanoate -> 3-methyl-2-oxopentanoate + H2O in the cytosol. Dihydroxy-acid dehydratase (2,3-dihydroxy-3-methylpentanoate) (EC 4.2.1.9), encoded by 869310.3.1121.peg.
- H+ + Pyruvate + Thiamine diphosphate -> CO2 + Hydroxy ethyl Thiamin diphosphate in the cytosol. pyruvatethiamin diphosphate acetaldehydetransferase (EC 2.2.1.6), encoded by SPN1041_RS05235 and SPN1041_RS05240.
- (S)-2-Acetolactate + Thiamine diphosphate <-> Hydroxy ethyl Thiamin diphosphate + Pyruvate in the cytosol. 2-Acetolactate pyruvate-lyase (carboxylating) (EC 2.2.1.6), encoded by 869310.3.1050_6.peg or 869310.3.1051_7.peg.
- 3-Carboxy-2-hydroxy-4-methylpentanoate + NAD+ <-> 3-Carboxy-4-methyl-2-oxopentanoate + H+ + NADH in the cytosol. 3-isopropylmalate dehydrogenase (EC 1.1.1.85), encoded by 869310.3.738.peg.
- 3-Carboxy-4-methyl-2-oxopentanoate + H+ -> 4-methyl-2-oxopentanoate + CO2 in the cytosol. 2-Oxo-4-methyl-3-carboxypentanoate decarboxylation (EC 1.1.1.85), no gene assigned.
- 3-Carboxy-2-hydroxy-4-methylpentanoate <-> 2-Isopropylmaleate + H2O in the cytosol. 3-isopropylmalate dehydratase (EC 4.2.1.33), encoded by 869310.3.740_16.peg.
- 2-Isopropylmaleate + H2O <-> 3-Carboxy-3-hydroxy-4-methylpentanoate in the cytosol. 2-isopropylmalate hydratase (EC 4.2.1.33), encoded by 869310.3.740_16.peg.
- (R)-2,3-Dihydroxy-3-methylbutanoate + NADP+ <-> (S)-2-Acetolactate + H+ + NADPH in the cytosol. ketol-acid reductoisomerase (2,3-dihydroxy-3-methylbutanoate) (EC 1.1.1.86), encoded by 869310.3.1052.peg.
- (S)-2-Acetolactate <-> 2-Oxo-3-hydroxyisovalerate in the cytosol. (S)-2-Acetolactate isomerase (EC 5.4.99.3, 1.1.1.86), encoded by 869310.3.1052.peg.
- (R)-2,3-Dihydroxy-3-methylbutanoate + NADP+ <-> 2-Oxo-3-hydroxyisovalerate + H+ + NADPH in the cytosol. ketol-acid reductoisomerase (2,3-dihydroxy-3-methylbutanoate) (EC 1.1.1.86), encoded by 869310.3.1052.peg.